Pinene, camphor and geraniol degradation - Paenibacillus sp. Y412MC10
KEGG pathway gym00907
Organism: Paenibacillus sp. Y412MC10 (Prokaryotes > Bacteria > Bacilli > Paenibacillus)
Projected from a reference pathway through KEGG orthologs, so not all of it need apply to this organism.
Class: Metabolism > Metabolism of terpenoids and polyketides

Reactions:
- 7-Methyl-3-oxo-6-octenoyl-CoA => 5-Methylhex-4-enoyl-CoA. 7-Methyl-3-oxo-6-octenoyl-CoA + CoA <=> 5-Methylhex-4-enoyl-CoA + Acetyl-CoA (R08091, EC 2.3.1.16). Catalysed by acetyl-CoA acyltransferase: GYMC10_0261.
- 5-Methyl-3-oxo-4-hexenoyl-CoA => 3-Methylcrotonyl-CoA. 5-Methyl-3-oxo-4-hexenoyl-CoA + CoA <=> 3-Methylcrotonyl-CoA + Acetyl-CoA (R08095, EC 2.3.1.16). Catalysed by acetyl-CoA acyltransferase: GYMC10_0261.
